Cardiolipin Biosynthesis CL(i-12:0/a-21:0/22:0/i-24:0) (SMP0369740)

Organism: Homo sapiens
Category: Metabolite Pathway / Metabolic

Summary:
Cardiolipin (CL) is an important component of the inner mitochondrial membrane where it constitutes about 20% of the total lipid composition. It is essential for the optimal function of numerous enzymes that are involved in mitochondrial energy metabolism (Wikipedia). Cardiolipin biosynthesis occurs mainly in the mitochondria, but there also exists an alternative synthesis route for CDP-diacylglycerol that takes place in the endoplasmic reticulum. This second route may supplement this pathway. All membrane-localized enzymes are coloured dark green in the image. First, dihydroxyacetone phosphate (or glycerone phosphate) from glycolysis is used by the cytosolic enzyme glycerol-3-phosphate dehydrogenase [NAD(+)] to synthesize sn-glycerol 3-phosphate. Second, the mitochondrial outer membrane enzyme glycerol-3-phosphate acyltransferase esterifies an acyl-group to the sn-1 position of sn-glycerol 3-phosphate to form 1-acyl-sn-glycerol 3-phosphate (lysophosphatidic acid or LPA). Third, the enzyme 1-acyl-sn-glycerol-3-phosphate acyltransferase converts LPA into phosphatidic acid (PA or 1,2-diacyl-sn-glycerol 3-phosphate) by esterifying an acyl-group to the sn-2 position of the glycerol backbone. PA is then transferred to the inner mitochondrial membrane to continue cardiolipin synthesis. Fourth, magnesium-dependent phosphatidate cytidylyltransferase catalyzes the conversion of PA into CDP-diacylglycerol. Fifth, CDP-diacylglycerol--glycerol-3-phosphate 3-phosphatidyltransferase synthesizes phosphatidylglycerophosphate (PGP). Sixth, phosphatidylglycerophosphatase and protein-tyrosine phosphatase dephosphorylates PGP to form phosphatidylglycerol (PG). Last, cardiolipin synthase catalyzes the synthesis of cardiolipin by transferring a phosphatidyl group from a second CDP-diacylglycerol to PG. It requires a divalent metal cation cofactor.

Reactions among these elements:
1. Dihydroxyacetone phosphate + NADH => Glycerol 3-phosphate + NAD; catalysed by Glycerol-3-phosphate dehydrogenase [NAD(+)], cytoplasmic (GPD1)
2. Isododecanoyl-CoA + Glycerol 3-phosphate => Coenzyme A + LysoPA(i-12:0/0:0); catalysed by Glycerol-3-phosphate acyltransferase (GPAM)
3. LysoPA(i-12:0/0:0) + Anteisoheneicosanoyl-CoA => PA(i-12:0/a-21:0) + Coenzyme A; catalysed by 1-Acyl-sn-glycerol-3-phosphate acyltransferase epsilon (AGPAT5)
4. Cytidine triphosphate + PA(i-12:0/a-21:0) => Pyrophosphate + CDP-DG(i-12:0/a-21:0); catalysed by Phosphatidate cytidylyltransferase 2 (CDS2)
5. CDP-DG(i-12:0/a-21:0) + Glycerol 3-phosphate => PGP(i-12:0/a-21:0) + Cytidine monophosphate; catalysed by CDP-diacylglycerol--glycerol-3-phosphate 3-phosphatidyltransferase, mitochondrial (PGS1)

Proteins:
Glycerol-3-phosphate dehydrogenase [NAD(+)], cytoplasmic (GPD1, P21695); 1-Acyl-sn-glycerol-3-phosphate acyltransferase epsilon (AGPAT5, Q9NUQ2); Phosphatidate cytidylyltransferase 2 (CDS2, O95674); CDP-diacylglycerol--glycerol-3-phosphate 3-phosphatidyltransferase, mitochondrial (PGS1, Q32NB8); Phosphatidylglycerophosphatase and protein-tyrosine phosphatase 1 (PTPMT1, Q8WUK0); Cardiolipin synthase (CRLS1, Q9UJA2); Glycerol-3-phosphate acyltransferase

Genes in the diagram:
GPAM

Metabolites:
Anteisoheneicosanoyl-CoA; CDP-DG(i-12:0/a-21:0); Coenzyme A; Cytidine monophosphate; Cytidine triphosphate; Dihydroxyacetone phosphate; Glycerol 3-phosphate; Hydrogen Ion; Isododecanoyl-CoA; LysoPA(i-12:0/0:0); NAD; NADH; PA(i-12:0/a-21:0); PG(16:0/16:0); PGP(i-12:0/a-21:0); Phosphate; Pyrophosphate; Water

References:
PMID 16678169, PMID 21173190, PMID 22409430, PMID 16460752, PMID 24549054, PMID 7772607, PMID 14702039, PMID 17974005